378_genome (pavan-kumar-s/community_modelling): N-acetylglucosamine degradation I
Organism: an organism or community that the file does not name
4 reactions and 4 genes.

- H2O + N-Acetyl-D-glucosamine 6-phosphate => Acetate + D-Glucosamine phosphate in the cytosol. N-Acetyl-D-glucosamine-6-phosphate amidohydrolase (EC 3.5.1.25, 3.5.1.80), encoded by NODE_2_951219_950083 or NODE_4_57000_58163 or NODE_4_55821_56981.
- H2O + N-Acetyl-D-galactosamine 6-phosphate <=> Acetate + D-Galactosamine 6-phosphate in the cytosol. N-Acetyl-D-galactosamine 6-phosphate amidohydrolase (EC 3.5.1.25, 3.5.1.80), encoded by NODE_2_951219_950083 or NODE_4_57000_58163 or NODE_4_55821_56981.
- H2O + D-Glucosamine phosphate => NH3 + D-fructose-6-phosphate in the cytosol. D-glucosamine-6-phosphate aminohydrolase (ketol isomerizing) (EC 3.5.99.6, 5.3.1.10), encoded by NODE_3_495686_494898.
- H2O + D-Glucosamine phosphate => NH3 + 6-O-phosphonato-beta-D-fructofuranose in the cytosol. D-glucosamine-6-phosphate aminohydrolase (ketol isomerizing) (EC 3.5.99.6, 5.3.1.10), encoded by NODE_3_495686_494898.

Genes: NODE_3_495686_494898, NODE_2_951219_950083, NODE_4_57000_58163, NODE_4_55821_56981